One subsystem of Path2Models BMID000000140331, a genome-scale metabolic model of Streptobacillus moniliformis (strain ATCC 14647 / DSM 12112 / NCTC 10651 / 9901): 2 reactions and 3 genes.
The model assigns no subsystems; reactions are grouped by the KEGG pathway of their KEGG reaction, so a group may be only a fragment of its pathway. Arrows are two-way because the pipeline did not curate directions.

1. butanoyl-CoA:acetyl-CoA C-butanoyltransferase, EC 2.3.1.155, 2.3.1.16, 2.3.1.9
   CoA + 3-oxohexanoyl-CoA <=> acetyl-CoA(4-) + butanoyl-CoA  (intracellular)
   Genes: SMON_RS06575

2. Palmitoyl-CoA hydrolase, EC 3.1.2.2, 3.1.2.22
   H2O + palmitoyl-CoA <=> H(+) + palmitate + CoA  (intracellular)
   Genes: SMON_RS07380 or SMON_RS07385

Genes: SMON_RS06575, SMON_RS07380, SMON_RS07385

Subsystem: Fatty acid elongation